2026801.0 (lanl/friendlyNets): glycine biosynthesis II
Organism: Verrucomicrobiales bacterium
3 reactions.
The model file names no subsystems; reactions are grouped by the subsystem or pathway that their identifiers have in BiGG, VMH, KEGG or MetaCyc, so a group may be only a fragment of its pathway.

1. RXN-8629, EC 1.8.1.4
   DIHYDROLIPOYL-GCVH + NAD -> PROTEIN-LIPOYLLYSINE + NADH + H+  (cytosol)

2. glycine:H-protein-lipoyllysine oxidoreductase (decarboxylating, acceptor-amino-methylating), EC 1.4.4.2
   Glycine + H+ + PROTEIN-LIPOYLLYSINE -> CO2 + AMINOMETHYLDIHYDROLIPOYL-GCVH  (cytosol)

3. [protein]-8-S-aminomethyldihydrolipoyllysine:tetrahydrofolate aminomethyltransferase (ammonia-forming), EC 2.1.2.10
   AMINOMETHYLDIHYDROLIPOYL-GCVH + Tetrahydrofolate -> NH3 + 5-10-Methylenetetrahydrofolate + DIHYDROLIPOYL-GCVH  (cytosol)